Path2Models BMID000000141452: Propanoate metabolism
Organism: Desulfovibrio salexigens (strain ATCC 14822 / DSM 2638 / NCIB 8403 / VKM B-1763)
10 reactions and 13 genes.
The model assigns no subsystems; reactions are grouped by the KEGG pathway of their KEGG reaction, so a group may be only a fragment of its pathway. Arrows are two-way because the pipeline did not curate directions.

- methylglyoxal + phosphate ⇌ glycerone phosphate in the intracellular. glycerone-phosphate phosphate-lyase (methylglyoxal-forming) (EC 4.2.3.3), encoded by Desal_0896 or MetaCyc_GHES_911_MONOMER. KEGG R01016.
- H(+) + malonyl-CoA(5-) + ADP + phosphate ⇌ acetyl-CoA(4-) + ATP + bicarbonate in the intracellular. Acetyl-CoA:carbon-dioxide ligase (ADP-forming) (EC 6.4.1.2), encoded by Desal_2841. KEGG R00742.
- H(+) + ATP + propionate ⇌ diphosphate(3-) + propanoyl-AMP(1-) in the intracellular. ATP:propanoate adenylyltransferase (EC 2.8.3.1, 6.2.1.1, 6.2.1.17), encoded by Desal_0092 or Desal_0152 or Desal_2829. KEGG R01354.
- H(+) + AMP + propionyl-CoA(4-) ⇌ CoA + propanoyl-AMP(1-) in the intracellular. Propionyladenylate:CoA propionyltransferase (EC 6.2.1.1, 6.2.1.17), encoded by Desal_0092 or Desal_0152 or Desal_2829. KEGG R00926.
- ATP + propionate ⇌ propanoyl phosphate + ADP in the intracellular. ATP:propanoate phosphotransferase (EC 2.7.2.1, 2.7.2.15), encoded by Desal_2569. KEGG R01353.
- CoA + propanoyl phosphate ⇌ propionyl-CoA(4-) + phosphate in the intracellular. propanoyl-CoA:phosphate propanoyltransferase (EC 2.3.1.8, 2.3.1.n10), encoded by Desal_2570. KEGG R00921.
- formate + propionyl-CoA(4-) ⇌ CoA + 2-oxobutanoate in the intracellular. propanoyl-CoA:formate C-propanoyltransferase (EC 2.3.1.54), encoded by Desal_0468 or Desal_2091 or Desal_3528. KEGG R06987.
- NH4(+) + 2-oxobutanoate ⇌ 1-aminocyclopropanecarboxylic acid zwitterion + H2O in the intracellular. 1-aminocyclopropane-1-carboxylate aminohydrolase (isomerizing) (EC 3.5.99.7), encoded by MetaCyc_GHES_1416_MONOMER. KEGG R00997.
- ADP + phosphate + succinyl-CoA(5-) ⇌ CoA + succinate(2-) + ATP in the intracellular. Succinate:CoA ligase (ADP-forming) (EC 6.2.1.4, 6.2.1.5), encoded by Desal_2045. KEGG R00405.
- H(+) + CoA + succinate(2-) + GTP ⇌ GDP(2-) + phosphate + succinyl-CoA(5-) in the intracellular. Succinate:CoA ligase (GDP-forming) (EC 6.2.1.4), encoded by Desal_2045. KEGG R00432.